# Metabolic pathways - Zhouia spongiae (part 1 of 6)
KEGG pathway zsp01100
Organism: Zhouia spongiae (Prokaryotes > Bacteria > Bacteroidota > Zhouia)
The steps and any description are KEGG's general ones. This genome's genes are matched to them by orthology.
Class: Pathway map

Fatty acid biosynthesis, elongation (module M00083, complete in this genome):
(1) Acetyl-[acyl-carrier protein] + Malonyl-[acyl-carrier protein] <=> Acetoacetyl-[acp]. Acetyl-[acyl-carrier protein] + Malonyl-[acyl-carrier protein] <=> Acetoacetyl-[acp] + CO2 + Acyl-carrier protein (R04355, EC 2.3.1.179). Catalysed by 3-oxoacyl-[acyl-carrier-protein] synthase II: fabF (MQE36_06240).
(2) Acetoacetyl-[acp] <=> (3R)-3-Hydroxybutanoyl-[acyl-carrier protein]. (3R)-3-Hydroxybutanoyl-[acyl-carrier protein] + NADP+ <=> Acetoacetyl-[acp] + NADPH + H+ (R04533, EC 1.1.1.100). Catalysed by 3-oxoacyl-[acyl-carrier protein] reductase: fabG (MQE36_13040).
(3) (3R)-3-Hydroxybutanoyl-[acyl-carrier protein] <=> But-2-enoyl-[acyl-carrier protein]. (3R)-3-Hydroxybutanoyl-[acyl-carrier protein] <=> But-2-enoyl-[acyl-carrier protein] + H2O (R04428, EC 4.2.1.59). Catalysed by UDP-3-O-[3-hydroxymyristoyl] N-acetylglucosamine deacetylase / 3-hydroxyacyl-[acyl-carrier-protein] dehydratase: MQE36_13760.
(4) But-2-enoyl-[acyl-carrier protein] <=> Butyryl-[acp]. Butyryl-[acp] + NAD+ <=> But-2-enoyl-[acyl-carrier protein] + NADH + H+ (R04429, EC 1.3.1.9). Catalysed by enoyl-[acyl-carrier protein] reductase I: MQE36_14185; enoyl-[acyl-carrier protein] reductase / trans-2-enoyl-CoA reductase (NAD+): MQE36_03510; enoyl-[acyl-carrier protein] reductase II: MQE36_00485. Alternatively: Butyryl-[acp] + NADP+ <=> But-2-enoyl-[acyl-carrier protein] + NADPH + H+ (R04430, EC 1.3.1.10). Catalysed by enoyl-[acyl-carrier protein] reductase I: MQE36_14185.
(5) Butyryl-[acp] + Malonyl-[acyl-carrier protein] <=> 3-Oxohexanoyl-[acp]. Butyryl-[acp] + Malonyl-[acyl-carrier protein] <=> 3-Oxohexanoyl-[acp] + CO2 + Acyl-carrier protein (R04952, EC 2.3.1.179). Catalysed by 3-oxoacyl-[acyl-carrier-protein] synthase II: fabF.
(6) 3-Oxohexanoyl-[acp] <=> (3R)-3-Hydroxyhexanoyl-[acyl-carrier protein]. (3R)-3-Hydroxyhexanoyl-[acyl-carrier protein] + NADP+ <=> 3-Oxohexanoyl-[acp] + NADPH + H+ (R04953, EC 1.1.1.100). Catalysed by 3-oxoacyl-[acyl-carrier protein] reductase: fabG.
(7) (3R)-3-Hydroxyhexanoyl-[acyl-carrier protein] <=> trans-Hex-2-enoyl-[acp]. (3R)-3-Hydroxyhexanoyl-[acyl-carrier protein] <=> trans-Hex-2-enoyl-[acp] + H2O (R04954, EC 4.2.1.59). Catalysed by UDP-3-O-[3-hydroxymyristoyl] N-acetylglucosamine deacetylase / 3-hydroxyacyl-[acyl-carrier-protein] dehydratase: MQE36_13760.
(8) trans-Hex-2-enoyl-[acp] <=> Hexanoyl-[acp]. Hexanoyl-[acp] + NAD+ <=> trans-Hex-2-enoyl-[acp] + NADH + H+ (R04955, EC 1.3.1.9). Catalysed by enoyl-[acyl-carrier protein] reductase I: MQE36_14185; enoyl-[acyl-carrier protein] reductase / trans-2-enoyl-CoA reductase (NAD+): MQE36_03510; enoyl-[acyl-carrier protein] reductase II: MQE36_00485. Alternatively: Hexanoyl-[acp] + NADP+ <=> trans-Hex-2-enoyl-[acp] + NADPH + H+ (R04956, EC 1.3.1.10). Catalysed by enoyl-[acyl-carrier protein] reductase I: MQE36_14185.
(9) Hexanoyl-[acp] + Malonyl-[acyl-carrier protein] <=> 3-Oxooctanoyl-[acp]. Hexanoyl-[acp] + Malonyl-[acyl-carrier protein] <=> 3-Oxooctanoyl-[acp] + CO2 + Acyl-carrier protein (R04957, EC 2.3.1.179). Catalysed by 3-oxoacyl-[acyl-carrier-protein] synthase II: fabF.
(10) 3-Oxooctanoyl-[acp] <=> (3R)-3-Hydroxyoctanoyl-[acyl-carrier protein]. (3R)-3-Hydroxyoctanoyl-[acyl-carrier protein] + NADP+ <=> 3-Oxooctanoyl-[acp] + NADPH + H+ (R04536, EC 1.1.1.100). Catalysed by 3-oxoacyl-[acyl-carrier protein] reductase: fabG.
(11) (3R)-3-Hydroxyoctanoyl-[acyl-carrier protein] <=> trans-Oct-2-enoyl-[acp]. (3R)-3-Hydroxyoctanoyl-[acyl-carrier protein] <=> trans-Oct-2-enoyl-[acp] + H2O (R04537, EC 4.2.1.59). Catalysed by UDP-3-O-[3-hydroxymyristoyl] N-acetylglucosamine deacetylase / 3-hydroxyacyl-[acyl-carrier-protein] dehydratase: MQE36_13760.
(12) trans-Oct-2-enoyl-[acp] <=> Octanoyl-[acp]. Octanoyl-[acp] + NAD+ <=> trans-Oct-2-enoyl-[acp] + NADH + H+ (R04958, EC 1.3.1.9). Catalysed by enoyl-[acyl-carrier protein] reductase I: MQE36_14185; enoyl-[acyl-carrier protein] reductase / trans-2-enoyl-CoA reductase (NAD+): MQE36_03510; enoyl-[acyl-carrier protein] reductase II: MQE36_00485. Alternatively: Octanoyl-[acp] + NADP+ <=> trans-Oct-2-enoyl-[acp] + NADPH + H+ (R04959, EC 1.3.1.10). Catalysed by enoyl-[acyl-carrier protein] reductase I: MQE36_14185.
(13) Octanoyl-[acp] + Malonyl-[acyl-carrier protein] <=> 3-Oxodecanoyl-[acp]. Octanoyl-[acp] + Malonyl-[acyl-carrier protein] <=> 3-Oxodecanoyl-[acp] + CO2 + Acyl-carrier protein (R04960, EC 2.3.1.179). Catalysed by 3-oxoacyl-[acyl-carrier-protein] synthase II: fabF.
(14) 3-Oxodecanoyl-[acp] <=> (3R)-3-Hydroxydecanoyl-[acyl-carrier protein]. (3R)-3-Hydroxydecanoyl-[acyl-carrier protein] + NADP+ <=> 3-Oxodecanoyl-[acp] + NADPH (R04534, EC 1.1.1.100). Catalysed by 3-oxoacyl-[acyl-carrier protein] reductase: fabG.
(15) (3R)-3-Hydroxydecanoyl-[acyl-carrier protein] <=> trans-Dec-2-enoyl-[acp]. (3R)-3-Hydroxydecanoyl-[acyl-carrier protein] <=> trans-Dec-2-enoyl-[acp] + H2O (R04535, EC 4.2.1.59). Catalysed by UDP-3-O-[3-hydroxymyristoyl] N-acetylglucosamine deacetylase / 3-hydroxyacyl-[acyl-carrier-protein] dehydratase: MQE36_13760.
(16) trans-Dec-2-enoyl-[acp] <=> Decanoyl-[acp]. Decanoyl-[acp] + NAD+ <=> trans-Dec-2-enoyl-[acp] + NADH + H+ (R04961, EC 1.3.1.9). Catalysed by enoyl-[acyl-carrier protein] reductase I: MQE36_14185; enoyl-[acyl-carrier protein] reductase / trans-2-enoyl-CoA reductase (NAD+): MQE36_03510; enoyl-[acyl-carrier protein] reductase II: MQE36_00485. Alternatively: Decanoyl-[acp] + NADP+ <=> trans-Dec-2-enoyl-[acp] + NADPH + H+ (R04962, EC 1.3.1.10). Catalysed by enoyl-[acyl-carrier protein] reductase I: MQE36_14185.
(17) Decanoyl-[acp] + Malonyl-[acyl-carrier protein] <=> 3-Oxododecanoyl-[acp]. Decanoyl-[acp] + Malonyl-[acyl-carrier protein] <=> 3-Oxododecanoyl-[acp] + CO2 + Acyl-carrier protein (R04963, EC 2.3.1.179). Catalysed by 3-oxoacyl-[acyl-carrier-protein] synthase II: fabF.
(18) 3-Oxododecanoyl-[acp] <=> (3R)-3-Hydroxydodecanoyl-[acyl-carrier protein]. (3R)-3-Hydroxydodecanoyl-[acyl-carrier protein] + NADP+ <=> 3-Oxododecanoyl-[acp] + NADPH + H+ (R04964, EC 1.1.1.100). Catalysed by 3-oxoacyl-[acyl-carrier protein] reductase: fabG.
(19) (3R)-3-Hydroxydodecanoyl-[acyl-carrier protein] <=> trans-Dodec-2-enoyl-[acp]. (3R)-3-Hydroxydodecanoyl-[acyl-carrier protein] <=> trans-Dodec-2-enoyl-[acp] + H2O (R04965, EC 4.2.1.59). Catalysed by UDP-3-O-[3-hydroxymyristoyl] N-acetylglucosamine deacetylase / 3-hydroxyacyl-[acyl-carrier-protein] dehydratase: MQE36_13760.
(20) trans-Dodec-2-enoyl-[acp] <=> Dodecanoyl-[acyl-carrier protein]. Dodecanoyl-[acyl-carrier protein] + NAD+ <=> trans-Dodec-2-enoyl-[acp] + NADH + H+ (R04724, EC 1.3.1.9). Catalysed by enoyl-[acyl-carrier protein] reductase I: MQE36_14185; enoyl-[acyl-carrier protein] reductase / trans-2-enoyl-CoA reductase (NAD+): MQE36_03510; enoyl-[acyl-carrier protein] reductase II: MQE36_00485. Alternatively: Dodecanoyl-[acyl-carrier protein] + NADP+ <=> trans-Dodec-2-enoyl-[acp] + NADPH + H+ (R04725, EC 1.3.1.10). Catalysed by enoyl-[acyl-carrier protein] reductase I: MQE36_14185.
(21) Dodecanoyl-[acyl-carrier protein] + Malonyl-[acyl-carrier protein] <=> 3-Oxotetradecanoyl-[acp]. Dodecanoyl-[acyl-carrier protein] + Malonyl-[acyl-carrier protein] <=> 3-Oxotetradecanoyl-[acp] + CO2 + Acyl-carrier protein (R04726, EC 2.3.1.179). Catalysed by 3-oxoacyl-[acyl-carrier-protein] synthase II: fabF.
(22) 3-Oxotetradecanoyl-[acp] <=> (3R)-3-Hydroxytetradecanoyl-[acyl-carrier protein]. (3R)-3-Hydroxytetradecanoyl-[acyl-carrier protein] + NADP+ <=> 3-Oxotetradecanoyl-[acp] + NADPH + H+ (R04566, EC 1.1.1.100). Catalysed by 3-oxoacyl-[acyl-carrier protein] reductase: fabG.
(23) (3R)-3-Hydroxytetradecanoyl-[acyl-carrier protein] <=> trans-Tetradec-2-enoyl-[acp]. (3R)-3-Hydroxytetradecanoyl-[acyl-carrier protein] <=> trans-Tetradec-2-enoyl-[acp] + H2O (R04568, EC 4.2.1.59). Catalysed by UDP-3-O-[3-hydroxymyristoyl] N-acetylglucosamine deacetylase / 3-hydroxyacyl-[acyl-carrier-protein] dehydratase: MQE36_13760.
(24) trans-Tetradec-2-enoyl-[acp] <=> Tetradecanoyl-[acp]. Tetradecanoyl-[acp] + NAD+ <=> trans-Tetradec-2-enoyl-[acp] + NADH + H+ (R04966, EC 1.3.1.9). Catalysed by enoyl-[acyl-carrier protein] reductase I: MQE36_14185; enoyl-[acyl-carrier protein] reductase / trans-2-enoyl-CoA reductase (NAD+): MQE36_03510; enoyl-[acyl-carrier protein] reductase II: MQE36_00485. Alternatively: Tetradecanoyl-[acp] + NADP+ <=> trans-Tetradec-2-enoyl-[acp] + NADPH + H+ (R04967, EC 1.3.1.10). Catalysed by enoyl-[acyl-carrier protein] reductase I: MQE36_14185.
(25) Tetradecanoyl-[acp] + Malonyl-[acyl-carrier protein] <=> 3-Oxohexadecanoyl-[acp]. Tetradecanoyl-[acp] + Malonyl-[acyl-carrier protein] <=> 3-Oxohexadecanoyl-[acp] + CO2 + Acyl-carrier protein (R04968, EC 2.3.1.179). Catalysed by 3-oxoacyl-[acyl-carrier-protein] synthase II: fabF.
(26) 3-Oxohexadecanoyl-[acp] <=> (3R)-3-Hydroxypalmitoyl-[acyl-carrier protein]. (3R)-3-Hydroxypalmitoyl-[acyl-carrier protein] + NADP+ <=> 3-Oxohexadecanoyl-[acp] + NADPH + H+ (R04543, EC 1.1.1.100). Catalysed by 3-oxoacyl-[acyl-carrier protein] reductase: fabG.
(27) (3R)-3-Hydroxypalmitoyl-[acyl-carrier protein] <=> trans-Hexadec-2-enoyl-[acp]. (3R)-3-Hydroxypalmitoyl-[acyl-carrier protein] <=> trans-Hexadec-2-enoyl-[acp] + H2O (R04544, EC 4.2.1.59). Catalysed by UDP-3-O-[3-hydroxymyristoyl] N-acetylglucosamine deacetylase / 3-hydroxyacyl-[acyl-carrier-protein] dehydratase: MQE36_13760.
(28) trans-Hexadec-2-enoyl-[acp] <=> Hexadecanoyl-[acp]. Hexadecanoyl-[acp] + NAD+ <=> trans-Hexadec-2-enoyl-[acp] + NADH + H+ (R04969, EC 1.3.1.9). Catalysed by enoyl-[acyl-carrier protein] reductase I: MQE36_14185; enoyl-[acyl-carrier protein] reductase / trans-2-enoyl-CoA reductase (NAD+): MQE36_03510; enoyl-[acyl-carrier protein] reductase II: MQE36_00485. Alternatively: Hexadecanoyl-[acp] + NADP+ <=> trans-Hexadec-2-enoyl-[acp] + NADPH + H+ (R04970, EC 1.3.1.10). Catalysed by enoyl-[acyl-carrier protein] reductase I: MQE36_14185.

Citrate cycle (TCA cycle, Krebs cycle) (module M00009, complete in this genome):
(1) Acetyl-CoA + Oxaloacetate <=> Citrate. Citrate + CoA <=> Acetyl-CoA + H2O + Oxaloacetate (R00351, EC 2.3.3.1). Catalysed by citrate synthase: MQE36_08860.
(2) Citrate <=> Isocitrate. Citrate <=> cis-Aconitate + H2O (R01325, EC 4.2.1.3). Catalysed by aconitate hydratase: MQE36_09975. Then: Isocitrate <=> cis-Aconitate + H2O (R01900, EC 4.2.1.3). Catalysed by aconitate hydratase: MQE36_09975. Alternatively: Citrate <=> Isocitrate (R01324, EC 4.2.1.3). Catalysed by aconitate hydratase: MQE36_09975.
(3) Isocitrate <=> 2-Oxoglutarate. Isocitrate + NADP+ <=> Oxalosuccinate + NADPH + H+ (R01899, EC 1.1.1.42). Catalysed by isocitrate dehydrogenase: MQE36_15250. Then: Oxalosuccinate <=> 2-Oxoglutarate + CO2 (R00268, EC 1.1.1.42). Catalysed by isocitrate dehydrogenase: MQE36_15250. Alternatively: Isocitrate + NADP+ <=> 2-Oxoglutarate + CO2 + NADPH + H+ (R00267, EC 1.1.1.42). Catalysed by isocitrate dehydrogenase: MQE36_15250.
(4) 2-Oxoglutarate + Enzyme N6-(lipoyl)lysine => [Dihydrolipoyllysine-residue succinyltransferase] S-succinyldihydrolipoyllysine. 2-Oxoglutarate + Thiamin diphosphate <=> 3-Carboxy-1-hydroxypropyl-ThPP + CO2 (R00621, EC 1.2.4.2). Catalysed by 2-oxoglutarate dehydrogenase E1 component: MQE36_02975. Then: 3-Carboxy-1-hydroxypropyl-ThPP + Enzyme N6-(lipoyl)lysine <=> [Dihydrolipoyllysine-residue succinyltransferase] S-succinyldihydrolipoyllysine + Thiamin diphosphate (R03316, EC 1.2.4.2). Catalysed by 2-oxoglutarate dehydrogenase E1 component: MQE36_02975. Alternatively: 2-Oxoglutarate + Enzyme N6-(lipoyl)lysine <=> [Dihydrolipoyllysine-residue succinyltransferase] S-succinyldihydrolipoyllysine + CO2 (R01700, EC 1.2.4.2). Catalysed by 2-oxoglutarate dehydrogenase E1 component: MQE36_02975.
(5) [Dihydrolipoyllysine-residue succinyltransferase] S-succinyldihydrolipoyllysine => Succinyl-CoA + Enzyme N6-(dihydrolipoyl)lysine. Succinyl-CoA + Enzyme N6-(dihydrolipoyl)lysine <=> CoA + [Dihydrolipoyllysine-residue succinyltransferase] S-succinyldihydrolipoyllysine (R02570, EC 2.3.1.61). Catalysed by 2-oxoglutarate dehydrogenase E2 component (dihydrolipoamide succinyltransferase): MQE36_00700, odhB (MQE36_02970).
(6) Enzyme N6-(dihydrolipoyl)lysine <=> Enzyme N6-(lipoyl)lysine. Enzyme N6-(dihydrolipoyl)lysine + NAD+ <=> Enzyme N6-(lipoyl)lysine + NADH + H+ (R07618, EC 1.8.1.4). Catalysed by dihydrolipoyl dehydrogenase: lpdA (MQE36_15490), lpdA (MQE36_16625).
(7) Succinyl-CoA <=> Succinate. ATP + Succinate + CoA <=> ADP + Orthophosphate + Succinyl-CoA (R00405, EC 6.2.1.5). Catalysed by succinyl-CoA synthetase alpha subunit: sucD (MQE36_13740); succinyl-CoA synthetase beta subunit: sucC (MQE36_10715).
(8) Succinate <=> Fumarate. Quinone + Succinate <=> Hydroquinone + Fumarate (R02164, EC 1.3.5.1). Catalysed by succinate dehydrogenase flavoprotein subunit: MQE36_04715; succinate dehydrogenase iron-sulfur subunit: MQE36_04720; succinate dehydrogenase cytochrome b subunit: MQE36_04710.
(9) Fumarate <=> (S)-Malate. (S)-Malate <=> Fumarate + H2O (R01082, EC 4.2.1.2). Catalysed by fumarate hydratase, class II: fumC (MQE36_12960).
(10) (S)-Malate <=> Oxaloacetate. (S)-Malate + NAD+ <=> Oxaloacetate + NADH + H+ (R00342, EC 1.1.1.37). Catalysed by malate dehydrogenase: mdh (MQE36_09230).

Valine/isoleucine biosynthesis, pyruvate => valine / 2-oxobutanoate => isoleucine (module M00019, complete in this genome):
(1) Pyruvate <=> (S)-2-Acetolactate. (S)-2-Acetolactate + CO2 <=> 2 Pyruvate (R00226, EC 2.2.1.6). Catalysed by acetolactate synthase I/II/III large subunit: ilvB (MQE36_14345); acetolactate synthase I/III small subunit: ilvN (MQE36_14340).
(2) (S)-2-Acetolactate <=> 3-Hydroxy-3-methyl-2-oxobutanoic acid (R05071, EC 1.1.1.86). Catalysed by ketol-acid reductoisomerase: ilvC (MQE36_14335).
(3) 3-Hydroxy-3-methyl-2-oxobutanoic acid => (R)-2,3-Dihydroxy-3-methylbutanoate. (R)-2,3-Dihydroxy-3-methylbutanoate + NADP+ <=> 3-Hydroxy-3-methyl-2-oxobutanoic acid + NADPH + H+ (R04440, EC 1.1.1.86). Catalysed by ketol-acid reductoisomerase: ilvC.
* Alternative to steps 2-3: (S)-2-Acetolactate => (R)-2,3-Dihydroxy-3-methylbutanoate. (R)-2,3-Dihydroxy-3-methylbutanoate + NADP+ <=> (S)-2-Acetolactate + NADPH + H+ (R04439, EC 1.1.1.86). Catalysed by ketol-acid reductoisomerase: ilvC.
(4) (R)-2,3-Dihydroxy-3-methylbutanoate <=> 3-Methyl-2-oxobutanoic acid. (R)-2,3-Dihydroxy-3-methylbutanoate <=> 3-Methyl-2-oxobutanoic acid + H2O (R04441, EC 4.2.1.9). Catalysed by dihydroxy-acid dehydratase: ilvD (MQE36_14350).
(5) 3-Methyl-2-oxobutanoic acid <=> L-Valine. L-Valine + 2-Oxoglutarate <=> 3-Methyl-2-oxobutanoic acid + L-Glutamate (R01214, EC 2.6.1.42). Catalysed by branched-chain amino acid aminotransferase: MQE36_09770, MQE36_11860.
(6) New starting compound: 2-Oxobutanoate <=> (S)-2-Aceto-2-hydroxybutanoate. Pyruvate + 2-Oxobutanoate <=> (S)-2-Aceto-2-hydroxybutanoate + CO2 (R08648, EC 2.2.1.6). Catalysed by acetolactate synthase I/II/III large subunit: ilvB; acetolactate synthase I/III small subunit: ilvN.
(7) (S)-2-Aceto-2-hydroxybutanoate <=> (R)-3-Hydroxy-3-methyl-2-oxopentanoate (R05069, EC 1.1.1.86). Catalysed by ketol-acid reductoisomerase: ilvC.
(8) (R)-3-Hydroxy-3-methyl-2-oxopentanoate => (R)-2,3-Dihydroxy-3-methylpentanoate. (R)-2,3-Dihydroxy-3-methylpentanoate + NADP+ <=> (R)-3-Hydroxy-3-methyl-2-oxopentanoate + NADPH + H+ (R05068, EC 1.1.1.86). Catalysed by ketol-acid reductoisomerase: ilvC.
(9) (R)-2,3-Dihydroxy-3-methylpentanoate <=> (S)-3-Methyl-2-oxopentanoic acid. (R)-2,3-Dihydroxy-3-methylpentanoate <=> (S)-3-Methyl-2-oxopentanoic acid + H2O (R05070, EC 4.2.1.9). Catalysed by dihydroxy-acid dehydratase: ilvD.
(10) (S)-3-Methyl-2-oxopentanoic acid <=> L-Isoleucine. L-Isoleucine + 2-Oxoglutarate <=> (S)-3-Methyl-2-oxopentanoic acid + L-Glutamate (R02199, EC 2.6.1.42). Catalysed by branched-chain amino acid aminotransferase: MQE36_09770, MQE36_11860.

Heme biosynthesis, plants and bacteria, glutamate => heme (module M00121, complete in this genome):
(1) L-Glutamate <=> L-Glutamyl-tRNA(Glu). tRNA(Glu) + L-Glutamate + ATP <=> L-Glutamyl-tRNA(Glu) + Diphosphate + AMP (R05578, EC 6.1.1.17). Catalysed by glutamyl-tRNA synthetase: gltX (MQE36_05060).
(2) L-Glutamyl-tRNA(Glu) <=> (S)-4-Amino-5-oxopentanoate. L-Glutamyl-tRNA(Glu) + NADPH + H+ <=> (S)-4-Amino-5-oxopentanoate + tRNA(Glu) + NADP+ (R04109, EC 1.2.1.70). Catalysed by glutamyl-tRNA reductase: hemA (MQE36_04445).
(3) (S)-4-Amino-5-oxopentanoate <=> 5-Aminolevulinate. 5-Aminolevulinate <=> (S)-4-Amino-5-oxopentanoate (R02272, EC 5.4.3.8). Catalysed by glutamate-1-semialdehyde 2,1-aminomutase: hemL (MQE36_07740).
(4) 5-Aminolevulinate <=> Porphobilinogen. 2 5-Aminolevulinate <=> Porphobilinogen + 2 H2O (R00036, EC 4.2.1.24). Catalysed by porphobilinogen synthase: hemB (MQE36_04490).
(5) Porphobilinogen <=> Hydroxymethylbilane. 4 Porphobilinogen + H2O <=> Hydroxymethylbilane + 4 Ammonia (R00084, EC 2.5.1.61). Catalysed by hydroxymethylbilane synthase: hemC (MQE36_04450).
(6) Hydroxymethylbilane <=> Uroporphyrinogen III. Hydroxymethylbilane <=> Uroporphyrinogen III + H2O (R03165, EC 4.2.1.75). Catalysed by uroporphyrinogen-III synthase: MQE36_04465, MQE36_07080.
(7) Uroporphyrinogen III <=> Coproporphyrinogen III. Uroporphyrinogen III <=> Coproporphyrinogen III + 4 CO2 (R03197, EC 4.1.1.37). Catalysed by uroporphyrinogen decarboxylase: hemE (MQE36_04470).
(8) Coproporphyrinogen III <=> Protoporphyrinogen IX. Coproporphyrinogen III + Oxygen <=> Protoporphyrinogen IX + 2 CO2 + 2 H2O (R03220, EC 1.3.3.3). Catalysed by coproporphyrinogen III oxidase: hemF (MQE36_04485). Alternatively: Coproporphyrinogen III + 2 S-Adenosyl-L-methionine <=> Protoporphyrinogen IX + 2 CO2 + 2 L-Methionine + 2 5'-Deoxyadenosine (R06895, EC 1.3.98.3). Catalysed by oxygen-independent coproporphyrinogen III oxidase: hemN (MQE36_02280).
(9) Protoporphyrinogen IX <=> Protoporphyrin. Protoporphyrinogen IX + 3 Acceptor <=> Protoporphyrin + 3 Reduced acceptor (R12605, EC 1.3.99.-). Catalysed by protoporphyrinogen IX oxidase: MQE36_04420.
(10) Protoporphyrin <=> Heme. Protoporphyrin + Fe2+ <=> Heme + 2 H+ (R00310, EC 4.98.1.1). Catalysed by protoporphyrin/coproporphyrin ferrochelatase: hemH (MQE36_04430).

Histidine biosynthesis, PRPP => histidine (module M00026, complete in this genome):
(1) 5-Phospho-alpha-D-ribose 1-diphosphate <=> 1-(5-Phospho-D-ribosyl)-ATP. 1-(5-Phospho-D-ribosyl)-ATP + Diphosphate <=> ATP + 5-Phospho-alpha-D-ribose 1-diphosphate (R01071, EC 2.4.2.17). Catalysed by ATP phosphoribosyltransferase: hisG (MQE36_13075).
(2) 1-(5-Phospho-D-ribosyl)-ATP <=> Phosphoribosyl-AMP. 1-(5-Phospho-D-ribosyl)-ATP + H2O <=> Phosphoribosyl-AMP + Diphosphate (R04035, EC 3.6.1.31). Catalysed by phosphoribosyl-AMP cyclohydrolase / phosphoribosyl-ATP pyrophosphohydrolase: hisIE (MQE36_13110).
(3) Phosphoribosyl-AMP <=> 5-(5-Phospho-D-ribosylaminoformimino)-1-(5-phosphoribosyl)-imidazole-4-carboxamide. Phosphoribosyl-AMP + H2O <=> 5-(5-Phospho-D-ribosylaminoformimino)-1-(5-phosphoribosyl)-imidazole-4-carboxamide (R04037, EC 3.5.4.19). Catalysed by phosphoribosyl-AMP cyclohydrolase / phosphoribosyl-ATP pyrophosphohydrolase: hisIE.
(4) 5-(5-Phospho-D-ribosylaminoformimino)-1-(5-phosphoribosyl)-imidazole-4-carboxamide <=> N-(5'-Phospho-D-1'-ribulosylformimino)-5-amino-1-(5''-phospho-D-ribosyl)-4-imidazolecarboxamide (R04640, EC 5.3.1.16). Catalysed by phosphoribosylformimino-5-aminoimidazole carboxamide ribotide isomerase: MQE36_13100.
(5) N-(5'-Phospho-D-1'-ribulosylformimino)-5-amino-1-(5''-phospho-D-ribosyl)-4-imidazolecarboxamide <=> D-erythro-1-(Imidazol-4-yl)glycerol 3-phosphate. N-(5'-Phospho-D-1'-ribulosylformimino)-5-amino-1-(5''-phospho-D-ribosyl)-4-imidazolecarboxamide + L-Glutamine <=> D-erythro-1-(Imidazol-4-yl)glycerol 3-phosphate + 1-(5'-Phosphoribosyl)-5-amino-4-imidazolecarboxamide + L-Glutamate (R04558, EC 4.3.2.10). Catalysed by imidazole glycerol-phosphate synthase subunit HisF: hisF (MQE36_13105); imidazole glycerol-phosphate synthase subunit HisH: hisH (MQE36_13095).
(6) D-erythro-1-(Imidazol-4-yl)glycerol 3-phosphate <=> 3-(Imidazol-4-yl)-2-oxopropyl phosphate. D-erythro-1-(Imidazol-4-yl)glycerol 3-phosphate <=> 3-(Imidazol-4-yl)-2-oxopropyl phosphate + H2O (R03457, EC 4.2.1.19). Catalysed by imidazoleglycerol-phosphate dehydratase / histidinol-phosphatase: hisB (MQE36_13090).
(7) 3-(Imidazol-4-yl)-2-oxopropyl phosphate <=> L-Histidinol phosphate. L-Histidinol phosphate + 2-Oxoglutarate <=> 3-(Imidazol-4-yl)-2-oxopropyl phosphate + L-Glutamate (R03243, EC 2.6.1.9). Catalysed by histidinol-phosphate aminotransferase: hisC (MQE36_13085).
(8) L-Histidinol phosphate <=> L-Histidinol. L-Histidinol phosphate + H2O <=> L-Histidinol + Orthophosphate (R03013, EC 3.1.3.15). Catalysed by imidazoleglycerol-phosphate dehydratase / histidinol-phosphatase: hisB.
(9) L-Histidinol <=> L-Histidinal. L-Histidinol + NAD+ <=> L-Histidinal + NADH + H+ (R03012, EC 1.1.1.23). Catalysed by histidinol dehydrogenase: hisD (MQE36_13080).
(10) L-Histidinal <=> L-Histidine. L-Histidinal + H2O + NAD+ <=> L-Histidine + NADH + H+ (R01163, EC 1.1.1.23). Catalysed by histidinol dehydrogenase: hisD.

Lysine biosynthesis, DAP aminotransferase pathway, aspartate => lysine (module M00527, complete in this genome):
(1) L-Aspartate <=> 4-Phospho-L-aspartate. ATP + L-Aspartate <=> ADP + 4-Phospho-L-aspartate (R00480, EC 2.7.2.4). Catalysed by aspartate kinase: MQE36_06675; bifunctional aspartokinase / homoserine dehydrogenase 1: thrA (MQE36_02010), thrA (MQE36_16380).
(2) 4-Phospho-L-aspartate <=> L-Aspartate 4-semialdehyde. L-Aspartate 4-semialdehyde + Orthophosphate + NADP+ <=> 4-Phospho-L-aspartate + NADPH + H+ (R02291, EC 1.2.1.11). Catalysed by aspartate-semialdehyde dehydrogenase: MQE36_05940.
(3) L-Aspartate 4-semialdehyde <=> (2S,4S)-4-Hydroxy-2,3,4,5-tetrahydrodipicolinate. L-Aspartate 4-semialdehyde + Pyruvate <=> (2S,4S)-4-Hydroxy-2,3,4,5-tetrahydrodipicolinate + H2O (R10147, EC 4.3.3.7). Catalysed by 4-hydroxy-tetrahydrodipicolinate synthase: dapA (MQE36_14215).
(4) (2S,4S)-4-Hydroxy-2,3,4,5-tetrahydrodipicolinate <=> 2,3,4,5-Tetrahydrodipicolinate. 2,3,4,5-Tetrahydrodipicolinate + NAD+ + H2O <=> (2S,4S)-4-Hydroxy-2,3,4,5-tetrahydrodipicolinate + NADH + H+ (R04198, EC 1.17.1.8). Catalysed by 4-hydroxy-tetrahydrodipicolinate reductase: dapB (MQE36_00290). Alternatively: 2,3,4,5-Tetrahydrodipicolinate + NADP+ + H2O <=> (2S,4S)-4-Hydroxy-2,3,4,5-tetrahydrodipicolinate + NADPH + H+ (R04199, EC 1.17.1.8). Catalysed by 4-hydroxy-tetrahydrodipicolinate reductase: dapB.
(5) 2,3,4,5-Tetrahydrodipicolinate <=> LL-2,6-Diaminoheptanedioate. LL-2,6-Diaminoheptanedioate + 2-Oxoglutarate <=> 2,3,4,5-Tetrahydrodipicolinate + L-Glutamate + H2O (R07613, EC 2.6.1.83). Catalysed by LL-diaminopimelate aminotransferase: MQE36_01935.
(6) LL-2,6-Diaminoheptanedioate <=> meso-2,6-Diaminoheptanedioate (R02735, EC 5.1.1.7). Catalysed by diaminopimelate epimerase: dapF (MQE36_14310).
(7) meso-2,6-Diaminoheptanedioate <=> L-Lysine. meso-2,6-Diaminoheptanedioate <=> L-Lysine + CO2 (R00451, EC 4.1.1.20). Catalysed by diaminopimelate decarboxylase: lysA (MQE36_00365).

Deoxyribonucleotide biosynthesis, ADP/GDP/CDP/UDP => dATP/dGTP/dCTP/dUTP (module M00053, complete in this genome):
(1) ADP <=> dADP. dADP + Thioredoxin disulfide + H2O <=> Thioredoxin + ADP (R02017, EC 1.17.4.1). Catalysed by ribonucleoside-diphosphate reductase alpha chain: MQE36_04315, MQE36_09675; ribonucleoside-diphosphate reductase beta chain: MQE36_04320.
(2) dADP <=> dATP. ATP + dADP <=> ADP + dATP (R01137, EC 2.7.4.6). Catalysed by nucleoside-diphosphate kinase: MQE36_10695.
(3) New starting compound: GDP <=> dGDP. dGDP + Thioredoxin disulfide + H2O <=> GDP + Thioredoxin (R02019, EC 1.17.4.1). Catalysed by ribonucleoside-diphosphate reductase alpha chain: MQE36_04315, MQE36_09675; ribonucleoside-diphosphate reductase beta chain: MQE36_04320.
(4) dGDP <=> dGTP. ATP + dGDP <=> ADP + dGTP (R01857, EC 2.7.4.6). Catalysed by nucleoside-diphosphate kinase: MQE36_10695.
(5) New starting compound: CDP <=> dCDP. dCDP + Thioredoxin disulfide + H2O <=> Thioredoxin + CDP (R02024, EC 1.17.4.1). Catalysed by ribonucleoside-diphosphate reductase alpha chain: MQE36_04315, MQE36_09675; ribonucleoside-diphosphate reductase beta chain: MQE36_04320.
(6) dCDP <=> dCTP. ATP + dCDP <=> ADP + dCTP (R02326, EC 2.7.4.6). Catalysed by nucleoside-diphosphate kinase: MQE36_10695.
(7) New starting compound: UDP <=> dUDP. dUDP + Thioredoxin disulfide + H2O <=> Thioredoxin + UDP (R02018, EC 1.17.4.1). Catalysed by ribonucleoside-diphosphate reductase alpha chain: MQE36_04315, MQE36_09675; ribonucleoside-diphosphate reductase beta chain: MQE36_04320.
(8) dUDP <=> dUTP. ATP + dUDP <=> ADP + dUTP (R02331, EC 2.7.4.6). Catalysed by nucleoside-diphosphate kinase: MQE36_10695.

Gluconeogenesis, oxaloacetate => fructose-6P (module M00003, complete in this genome):
(1) Oxaloacetate <=> Phosphoenolpyruvate. ATP + Oxaloacetate <=> ADP + Phosphoenolpyruvate + CO2 (R00341, EC 4.1.1.49). Catalysed by phosphoenolpyruvate carboxykinase (ATP): pckA (MQE36_03885).
(2) Phosphoenolpyruvate <=> 2-Phospho-D-glycerate. 2-Phospho-D-glycerate <=> Phosphoenolpyruvate + H2O (R00658, EC 4.2.1.11). Catalysed by enolase 1/2/3: eno (MQE36_08855).
(3) 2-Phospho-D-glycerate <=> 3-Phospho-D-glycerate (R01518, EC 5.4.2.12). Catalysed by 2,3-bisphosphoglycerate-independent phosphoglycerate mutase: gpmI (MQE36_09630).
(4) 3-Phospho-D-glycerate <=> 3-Phospho-D-glyceroyl phosphate. ATP + 3-Phospho-D-glycerate <=> ADP + 3-Phospho-D-glyceroyl phosphate (R01512, EC 2.7.2.3). Catalysed by phosphoglycerate kinase: MQE36_05115.
(5) 3-Phospho-D-glyceroyl phosphate <=> D-Glyceraldehyde 3-phosphate. D-Glyceraldehyde 3-phosphate + Orthophosphate + NAD+ <=> 3-Phospho-D-glyceroyl phosphate + NADH + H+ (R01061, EC 1.2.1.12). Catalysed by glyceraldehyde 3-phosphate dehydrogenase (phosphorylating): gap (MQE36_01325), gap (MQE36_15185), MQE36_15230.
(6) D-Glyceraldehyde 3-phosphate <=> Glycerone phosphate (R01015, EC 5.3.1.1). Catalysed by triosephosphate isomerase (TIM): tpiA (MQE36_01515).
(7) Glycerone phosphate + D-Glyceraldehyde 3-phosphate <=> D-Fructose 1,6-bisphosphate. D-Fructose 1,6-bisphosphate <=> Glycerone phosphate + D-Glyceraldehyde 3-phosphate (R01068, EC 4.1.2.13). Catalysed by fructose-bisphosphate aldolase, class II: fbaA (MQE36_09440).
(8) D-Fructose 1,6-bisphosphate <=> D-Fructose 6-phosphate. D-Fructose 1,6-bisphosphate + H2O <=> D-Fructose 6-phosphate + Orthophosphate (R00762, EC 3.1.3.11). Catalysed by fructose-1,6-bisphosphatase I: fbp (MQE36_06685).

Tryptophan biosynthesis, chorismate => tryptophan (module M00023, complete in this genome):
(1) Chorismate <=> Anthranilate. Chorismate + Ammonia <=> Anthranilate + Pyruvate + H2O (R00985, EC 4.1.3.27). Catalysed by anthranilate synthase component I: MQE36_01085; anthranilate synthase component II: MQE36_01090. Alternatively: Chorismate + L-Glutamine <=> Anthranilate + Pyruvate + L-Glutamate (R00986, EC 4.1.3.27). Catalysed by anthranilate synthase component I: MQE36_01085; anthranilate synthase component II: MQE36_01090.
(2) Anthranilate <=> N-(5-Phospho-D-ribosyl)anthranilate. N-(5-Phospho-D-ribosyl)anthranilate + Diphosphate <=> Anthranilate + 5-Phospho-alpha-D-ribose 1-diphosphate (R01073, EC 2.4.2.18). Catalysed by anthranilate phosphoribosyltransferase: trpD (MQE36_01095).
(3) N-(5-Phospho-D-ribosyl)anthranilate <=> 1-(2-Carboxyphenylamino)-1-deoxy-D-ribulose 5-phosphate (R03509, EC 5.3.1.24). Catalysed by phosphoribosylanthranilate isomerase: MQE36_01105.
(4) 1-(2-Carboxyphenylamino)-1-deoxy-D-ribulose 5-phosphate <=> Indoleglycerol phosphate. 1-(2-Carboxyphenylamino)-1-deoxy-D-ribulose 5-phosphate <=> Indoleglycerol phosphate + CO2 + H2O (R03508, EC 4.1.1.48). Catalysed by indole-3-glycerol phosphate synthase: trpC (MQE36_01100).
(5) Indoleglycerol phosphate <=> L-Tryptophan. L-Serine + Indoleglycerol phosphate <=> L-Tryptophan + D-Glyceraldehyde 3-phosphate + H2O (R02722, EC 4.2.1.20). Catalysed by tryptophan synthase alpha chain: trpA (MQE36_01115); tryptophan synthase beta chain: trpB (MQE36_01110).

Glyoxylate cycle (module M00012, complete in this genome):
(1) Acetyl-CoA + Oxaloacetate <=> Citrate. Reaction R00351 (MQE36_08860), as in step 1 of module M00009.
(2) Citrate <=> cis-Aconitate. Reaction R01325 (MQE36_09975), as in step 2 of module M00009.
(3) cis-Aconitate <=> Isocitrate. Reaction R01900 (MQE36_09975), as in step 2 of module M00009.
(4) Isocitrate <=> Glyoxylate. Isocitrate <=> Succinate + Glyoxylate (R00479, EC 4.1.3.1). Catalysed by isocitrate/methylisocitrate lyase: aceA (MQE36_12915).
(5) Acetyl-CoA + Glyoxylate <=> (S)-Malate. (S)-Malate + CoA <=> Acetyl-CoA + H2O + Glyoxylate (R00472, EC 2.3.3.9). Catalysed by malate synthase: aceB (MQE36_12910).
(6) (S)-Malate <=> Oxaloacetate. Reaction R00342 (mdh), as in step 10 of module M00009.

Threonine biosynthesis, aspartate => homoserine => threonine (module M00018, complete in this genome):
(1) L-Aspartate <=> 4-Phospho-L-aspartate. Reaction R00480 (MQE36_06675, thrA), as in step 1 of module M00527.
(2) 4-Phospho-L-aspartate <=> L-Aspartate 4-semialdehyde. Reaction R02291 (MQE36_05940), as in step 2 of module M00527.
(3) L-Aspartate 4-semialdehyde <=> L-Homoserine. L-Homoserine + NAD+ <=> L-Aspartate 4-semialdehyde + NADH + H+ (R01773, EC 1.1.1.3). Catalysed by bifunctional aspartokinase / homoserine dehydrogenase 1: thrA. Alternatively: L-Homoserine + NADP+ <=> L-Aspartate 4-semialdehyde + NADPH + H+ (R01775, EC 1.1.1.3). Catalysed by bifunctional aspartokinase / homoserine dehydrogenase 1: thrA.
(4) L-Homoserine <=> O-Phospho-L-homoserine. ATP + L-Homoserine <=> ADP + O-Phospho-L-homoserine (R01771, EC 2.7.1.39). Catalysed by homoserine kinase: MQE36_16385.
(5) O-Phospho-L-homoserine <=> L-Threonine. O-Phospho-L-homoserine + H2O <=> L-Threonine + Orthophosphate (R01466, EC 4.2.3.1). Catalysed by threonine synthase: thrC (MQE36_16390).

Guanine ribonucleotide biosynthesis, IMP => GDP,GTP (module M00050, complete in this genome):
(1) IMP <=> Xanthosine 5'-phosphate. IMP + NAD+ + H2O <=> Xanthosine 5'-phosphate + NADH + H+ (R01130, EC 1.1.1.205). Catalysed by IMP dehydrogenase: guaB (MQE36_00565).
(2) Xanthosine 5'-phosphate <=> GMP. ATP + Xanthosine 5'-phosphate + Ammonia <=> AMP + Diphosphate + GMP (R01230, EC 6.3.5.2). Catalysed by GMP synthase (glutamine-hydrolysing): guaA (MQE36_00530). Alternatively: ATP + Xanthosine 5'-phosphate + L-Glutamine + H2O <=> AMP + Diphosphate + GMP + L-Glutamate (R01231, EC 6.3.5.2). Catalysed by GMP synthase (glutamine-hydrolysing): guaA.
(3) GMP <=> GDP. ATP + GMP <=> ADP + GDP (R00332, EC 2.7.4.8). Catalysed by guanylate kinase: gmk (MQE36_03860).
(4) GDP <=> GTP. ATP + GDP <=> ADP + GTP (R00330, EC 2.7.4.6). Catalysed by nucleoside-diphosphate kinase: MQE36_10695.

Pyrimidine ribonucleotide biosynthesis, UMP => UDP/UTP,CDP/CTP (module M00052, complete in this genome):
(1) UMP <=> UDP. ATP + UMP <=> ADP + UDP (R00158, EC 2.7.4.22). Catalysed by uridylate kinase: pyrH (MQE36_02855).
(2) UDP <=> UTP. ATP + UDP <=> ADP + UTP (R00156, EC 2.7.4.6). Catalysed by nucleoside-diphosphate kinase: MQE36_10695.
(3) UTP <=> CTP. ATP + UTP + Ammonia <=> ADP + Orthophosphate + CTP (R00571, EC 6.3.4.2). Catalysed by CTP synthase: MQE36_00510. Alternatively: ATP + UTP + L-Glutamine + H2O <=> ADP + Orthophosphate + CTP + L-Glutamate (R00573, EC 6.3.4.2). Catalysed by CTP synthase: MQE36_00510.
(4) CTP <=> CDP. ATP + CDP <=> ADP + CTP (R00570, EC 2.7.4.6). Catalysed by nucleoside-diphosphate kinase: MQE36_10695.

NAD biosynthesis, aspartate => quinolinate => NAD (module M00115, complete in this genome):
(1) L-Aspartate <=> Iminoaspartate. L-Aspartate + Oxygen <=> Iminoaspartate + Hydrogen peroxide (R00481, EC 1.4.3.16). Catalysed by L-aspartate oxidase: nadB (MQE36_13060).
(2) Iminoaspartate <=> Quinolinate. Quinolinate + 2 H2O + Orthophosphate <=> Iminoaspartate + Glycerone phosphate (R04292, EC 2.5.1.72). Catalysed by quinolinate synthase: nadA (MQE36_13055).
(3) Quinolinate <=> Nicotinate D-ribonucleotide. Nicotinate D-ribonucleotide + Diphosphate + CO2 <=> Quinolinate + 5-Phospho-alpha-D-ribose 1-diphosphate (R03348, EC 2.4.2.19). Catalysed by nicotinate-nucleotide pyrophosphorylase (carboxylating): nadC (MQE36_11445).
